Path2Models BMID000000140492: Atrazine degradation
Organism: Prochlorococcus marinus (strain MIT 9313)
1 reaction and 3 genes.
The model assigns no subsystems; reactions are grouped by the KEGG pathway of their KEGG reaction, so a group may be only a fragment of its pathway. Arrows are two-way because the pipeline did not curate directions.

- 2 H(+) + urea + H2O <-> CO(2) + 2 NH4(+) in the intracellular. Urea amidohydrolase (EC 3.5.1.5), encoded by PMT2234 or PMT2235 or PMT2236.